Amino acids and related molecules in an organism or community that the file does not name
Subsystem of SRR9275057.asm1 (Gibbons-Lab/2021_microbiome_course_data), a genome-scale metabolic model of an organism or community that the file does not name. It holds 17 reactions and 11 genes.
The model file names no subsystems; reactions are grouped by the subsystem or pathway that their identifiers have in BiGG, VMH, KEGG or MetaCyc, so a group may be only a fragment of its pathway.

- Acetyl-CoA + H2O + 2,3,4,5-Tetrahydrodipicolinate <-> N Acetyl L 2 amino 6 oxopimelate + CoA in the cytosol. Tetrahydrodipicolinate acetyltransferase (EC 2.3.1.-, 2.3.1.89), no gene assigned. Rhea 13085, 13086; KEGG R04364; MetaNetX MNXR95864.
- N Acetyl L 2 amino 6 oxopimelate + L-Glutamate -> N6 Acetyl LL 2 6 diaminopimelate + 2-Oxoglutarate in the cytosol. Acetyl L L diaminopimelate aminotransferase, encoded by k141_69_1. MetaNetX MNXR95903.
- N6 Acetyl LL 2 6 diaminopimelate + H2O <-> LL-2,6-Diaminoheptanedioate + Acetate in the cytosol. N6 acetyl LL 2 6 diaminoheptanedioate amidohydrolase, no gene assigned. MetaNetX MNXR95477.
- L-Glutamate + 3-(Imidazol-4-yl)-2-oxopropyl phosphate <-> 2-Oxoglutarate + L-Histidinol phosphate in the cytosol. Histidinol phosphate transaminase (EC 2.6.1.9), encoded by k141_132_65. Rhea 23744, 23745; KEGG R03243; MetaNetX MNXR95852.
- 2-Oxoglutarate + L Ornithine -> L-Glutamate 5-semialdehyde + L-Glutamate in the cytosol. Ornithine transaminase (EC 2.6.1.13), encoded by k141_79_54. Rhea 25160, 25161; KEGG R00667; MetaNetX MNXR102220.
- N2-Acetyl-L-ornithine + L-Glutamate <-> N-Acetyl-L-glutamate + L Ornithine in the cytosol. Ornithine transacetylase (EC 2.3.1.35), no gene assigned. Rhea 15349, 15350; KEGG R02282; MetaNetX MNXR102221.
- (R)-2,3-Dihydroxy-3-methylpentanoate -> R 2 Oxo 3 methylpentanoate + H2O in the cytosol. Dihydroxy acid dehydratase  2 3 dihydroxy 3 methylpentanoate, encoded by k141_114_84. MetaNetX MNXR97360.
- H2O + L-Isoleucine + NAD+ <-> R 2 Oxo 3 methylpentanoate + H+ + NADH + Ammonium in the cytosol. Isoleucine dehydrogenase (EC 1.4.1.20, 1.4.1.9), no gene assigned. MetaNetX MNXR100816.
- L-Glutamine + 5-[(5-phospho-1-deoxyribulos-1-ylamino)methylideneamino]-1-(5-phosphoribosyl)imidazole-4-carboxamide -> 5-Amino-1-(5-Phospho-D-ribosyl)imidazole-4-carboxamide + D-erythro-1-(Imidazol-4-yl)glycerol 3-phosphate + L-Glutamate + H+ in the cytosol. Imidazole glycerol 3 phosphate synthase (EC 2.4.2.-, 4.1.3.-), encoded by k141_160_72 or (k141_160_72 and k141_160_74). Rhea 24793, 24794; KEGG R04558; MetaNetX MNXR100811.
- D-erythro-1-(Imidazol-4-yl)glycerol 3-phosphate -> H2O + 3-(Imidazol-4-yl)-2-oxopropyl phosphate in the cytosol. Imidazoleglycerol phosphate dehydratase (EC 4.2.1.19), encoded by k141_132_64. Rhea 11040, 11041; KEGG R03457; MetaNetX MNXR100813.
- 4-Imidazolone-5-propanoate + H2O -> N-Formimidoyl-L-glutamate in the cytosol. Imidazolonepropionase (EC 3.5.2.7), encoded by k141_37_12. Rhea 23660, 23661; KEGG R02288; MetaNetX MNXR100896.
- L methionine R oxide + Reduced thioredoxin -> H2O + L-Methionine + Oxidized thioredoxin in the cytosol. L methionine R oxide reductase  trdrd, no gene assigned. MetaNetX MNXR101485.
- L Methionine S oxide + Reduced thioredoxin -> H2O + L-Methionine + Oxidized thioredoxin in the cytosol. L methionine S oxide reductase  trdrd (EC 1.8.4.13, 1.8.4.14), no gene assigned. KEGG R02025; MetaNetX MNXR101484.
- H2O + 1-(5-Phosphoribosyl)-AMP -> 1-(5-Phosphoribosyl)-5-[(5-phosphoribosylamino)methylideneamino]imidazole-4-carboxamide in the cytosol. Phosphoribosyl AMP cyclohydrolase (EC 3.5.4.19), encoded by k141_160_71. Rhea 20049, 20050; KEGG R04037; MetaNetX MNXR103154.
- L-Cysteate + H+ -> CO2 + Taurine in the cytosol. Sulfinoalanine decarboxylase (EC 4.1.1.15, 4.1.1.29), no gene assigned. Rhea 25221, 25222; KEGG R01682; MetaNetX MNXR101032.
- L-Cysteine + H2O -> Hydrogen sulfide + Ammonium + Pyruvate in the cytosol. Tryptophanase  L cysteine (EC 4.4.1.1, 4.4.1.28, 4.4.1.8), encoded by k141_35_10. Rhea 24931, 24932; KEGG R00782; MetaNetX MNXR96994.
- 2-keto-4-methylthiobutyrate + L-Aspartate -> L-Methionine + Oxaloacetate in the cytosol. 2 keto 4 methylthiobutyrate transamination, encoded by k141_151_40. MetaNetX MNXR105129.